Murein Recycling in an organism or community that the file does not name
Subsystem of SRR9220471.asm1 (Gibbons-Lab/2021_microbiome_course_data), a genome-scale metabolic model of an organism or community that the file does not name. It holds 22 reactions and 9 genes.
The model file names no subsystems; reactions are grouped by the subsystem or pathway that their identifiers have in BiGG, VMH, KEGG or MetaCyc, so a group may be only a fragment of its pathway.

- D-Alanyl-D-alanine + H2O => 2 D-Alanine in the cytosol. D-alanine-D-alanine dipeptidase (EC 3.4.13.22), encoded by k141_19_220.
- L-alanine-L-glutamate + H2O => L-Alanine + L-Glutamate in the cytosol. L-alanyl-gamma-L-glutamate peptidase (EC 3.4.13.18), no gene assigned.
- H2O + Two disacharide linked murein units, tripeptide crosslinked tetrapeptide (A2pm->D-ala) (middle of chain) => Two linked disacharide tetrapeptide and tripeptide murein units (uncrosslinked, middle of chain) in the periplasm. Murein D,D-endopeptidase (murein3px4p) (periplasm), no gene assigned.
- Two linked disacharide tetrapeptide and tripeptide murein units (uncrosslinked, middle of chain) => N-Acetyl-D-glucosamine(anhydrous)N-Acetylmuramyl-tripeptide + N-Acetyl-D-glucosamine(anhydrous)N-Acetylmuramyl-tetrapeptide in the periplasm. Murein lytic transglycosylase (murein4p3p) (periplasm), no gene assigned.
- N-Acetyl-D-glucosamine(anhydrous)N-Acetylmuramyl-tripeptide + H2O => L-alanine-D-glutamate-meso-2,6-diaminoheptanedioate + N-Acetyl-D-glucosamine(anhydrous)N-Acetylmuramic acid in the periplasm. N-Acetyl-D-glucosamine(anhydrous)N-Acetylmuramyl-tripeptide amidase (periplasm), no gene assigned.
- L-alanine-D-glutamate-meso-2,6-diaminoheptanedioate [periplasm] + ATP [cytosol] + H2O [cytosol] => L-alanine-D-glutamate-meso-2,6-diaminoheptanedioate [cytosol] + ADP [cytosol] + H+ [cytosol] + Phosphate [cytosol]. Tripeptide (LalaDgluMdap) transport via ABC system (periplasm), encoded by k141_15_118 or (k141_15_118 and k141_15_120 and k141_19_339) or (k141_15_118 and k141_15_89 and k141_19_339) or (k141_15_118 and k141_19_339 and k141_21_557) or (k141_15_120 and k141_19_339 and k141_19_340) or (k141_19_339 and k141_19_340 and k141_21_557).
- L-alanine-D-glutamate-meso-2,6-diaminoheptanedioate + ATP + UDP-N-acetylmuramate => ADP + H+ + Phosphate + UDP-N-acetylmuramoyl-L-alanyl-D-gamma-glutamyl-meso-2,6-diaminopimelate in the cytosol. UDP-N-acetylmuramate:L-alanyl-gamma-D-glutamyl-meso-diaminopimelate ligase, encoded by k141_15_127.
- N-Acetyl-D-glucosamine(anhydrous)N-Acetylmuramic acid [periplasm] + H+ [periplasm] => N-Acetyl-D-glucosamine(anhydrous)N-Acetylmuramic acid [cytosol] + H+ [cytosol]. GlcNAc-anhMurNAc transport in via proton symport (periplasm), no gene assigned.
- N-Acetyl-D-glucosamine(anhydrous)N-Acetylmuramic acid + H2O => N-Acetyl-D-glucosamine + 1,6-anhydrous-N-Acetylmuramate in the cytosol. N-Acetyl-D-glucosamine(anhydrous)N-Acetylmuramyl beta -1,4-N-acetylglucosaminidase, encoded by k141_17_11.
- N-Acetyl-D-glucosamine + ATP => N-Acetyl-D-glucosamine 6-phosphate + ADP + H+ in the cytosol. N-acetylglucosamine kinase (EC 2.7.1.59), no gene assigned.
- 1,6-anhydrous-N-Acetylmuramate + ATP + H2O => N-acetylmuramate 6-phosphate + ADP + H+ in the cytosol. 1,6-anhydrous-N-Acetylmuramate kinase, no gene assigned.
- N-Acetyl-D-glucosamine(anhydrous)N-Acetylmuramyl-tripeptide [periplasm] + H+ [periplasm] => N-Acetyl-D-glucosamine(anhydrous)N-Acetylmuramyl-tripeptide [cytosol] + H+ [cytosol]. GlcNAc-anhMurNAc tripeptide transport in via proton symport (periplasm), no gene assigned.
- N-Acetyl-D-glucosamine(anhydrous)N-Acetylmuramyl-tripeptide + H2O => N-Acetyl-D-glucosamine + 1,6-anhydrous-N-Acetylmuramyl-tripeptide in the cytosol. N-Acetyl-D-glucosamine(anhydrous)N-Acetylmuramyl-tripeptide beta -1,4-N-acetylglucosaminidase, encoded by k141_17_11.
- 1,6-anhydrous-N-Acetylmuramyl-tripeptide + H2O => L-alanine-D-glutamate-meso-2,6-diaminoheptanedioate + 1,6-anhydrous-N-Acetylmuramate in the cytosol. Anhydrous-N-Acetylmuramyl-tripeptide amidase, no gene assigned.
- N-Acetyl-D-glucosamine(anhydrous)N-Acetylmuramyl-tetrapeptide + H2O => L-alanine-D-glutamate-meso-2,6-diaminoheptanedioate-D-alanine + N-Acetyl-D-glucosamine(anhydrous)N-Acetylmuramic acid in the periplasm. N-Acetyl-D-glucosamine(anhydrous)N-Acetylmuramyl-tetrapeptide amidase (periplasm), no gene assigned.
- L-alanine-D-glutamate-meso-2,6-diaminoheptanedioate-D-alanine [periplasm] + ATP [cytosol] + H2O [cytosol] => L-alanine-D-glutamate-meso-2,6-diaminoheptanedioate-D-alanine [cytosol] + ADP [cytosol] + H+ [cytosol] + Phosphate [cytosol]. Tetrapeptide (LalaDgluMdapDala) transport via ABC system (periplasm), encoded by k141_15_118 or (k141_15_118 and k141_15_120 and k141_19_339) or (k141_15_118 and k141_15_89 and k141_19_339) or (k141_15_118 and k141_19_339 and k141_21_557) or (k141_15_120 and k141_19_339 and k141_19_340) or (k141_19_339 and k141_19_340 and k141_21_557).
- L-alanine-D-glutamate-meso-2,6-diaminoheptanedioate-D-alanine + ATP + UDP-N-acetylmuramate => ADP + H+ + Phosphate + UDP-N-acetylmuramoyl-L-alanyl-D-gamma-glutamyl-meso-2,6-diaminopimelate-D-alanine in the cytosol. UDP-N-acetylmuramate:L-alanyl-gamma-D-glutamyl-meso-diaminopimelate-D-alanine ligase, encoded by k141_15_127.
- H2O + UDP-N-acetylmuramoyl-L-alanyl-D-gamma-glutamyl-meso-2,6-diaminopimelate-D-alanine => D-Alanine + UDP-N-acetylmuramoyl-L-alanyl-D-gamma-glutamyl-meso-2,6-diaminopimelate in the cytosol. UDP-N-acetylmuramoyl-L-alanyl-D-gamma-glutamyl-meso-2,6-diaminopimelate-D-alanine L,D-carboxypeptidase, no gene assigned.
- N-Acetyl-D-glucosamine(anhydrous)N-Acetylmuramyl-tetrapeptide [periplasm] + H+ [periplasm] => N-Acetyl-D-glucosamine(anhydrous)N-Acetylmuramyl-tetrapeptide [cytosol] + H+ [cytosol]. GlcNAc-anhMurNAc tetrapeptide transport in via proton symport (periplasm), no gene assigned.
- N-Acetyl-D-glucosamine(anhydrous)N-Acetylmuramyl-tetrapeptide + H2O => N-Acetyl-D-glucosamine + 1,6-anhydrous-N-Acetylmuramyl-tetrapeptide in the cytosol. N-Acetyl-D-glucosamine(anhydrous)N-Acetylmuramyl-tetrapeptide beta -1,4-N-acetylglucosaminidase, encoded by k141_17_11.
- 1,6-anhydrous-N-Acetylmuramyl-tetrapeptide + H2O => L-alanine-D-glutamate-meso-2,6-diaminoheptanedioate-D-alanine + 1,6-anhydrous-N-Acetylmuramate in the cytosol. Anhydrous-N-Acetylmuramyl-tetrapeptide amidase, no gene assigned.
- H2O + Two disacharide linked murein units, pentapeptide corsslinked tripeptide (A2pm->A2pm) (middle of chain) => Two linked disacharide pentapeptide and tripeptide murein units (uncrosslinked, middle of chain) in the periplasm. Murein L,D-endopeptidase (murein5px3p) (periplasm), no gene assigned.